Alanine and aspartate metabolism in Escherichia coli DEC8E
Subsystem of AGORA2 Escherichia coli DEC8E, a genome-scale metabolic model of Escherichia coli DEC8E, version 2.01. It holds 12 reactions and 18 genes.

- L-alanine <-> D-alanine in the cytosol. Alanine Racemase (EC 5.1.1.1), encoded by 868174.3.1692.peg or 868174.3.5111.peg.
- 2 D-alanine + ATP -> ADP + D-Alanyl-D-alanine + H+ + phosphate in the cytosol. D-alanine--D-alanine ligase (EC 6.3.2.4), no gene assigned.
- D-alanine + FAD + H2O -> FADH2 + Ammonium + Pyruvate in the cytosol. D-Amino acid dehydrogenase (EC 1.4.99.1), encoded by BE87_RS16755 or WP_001266908.1.
- N-acetyl-L-aspartate(2-) + H2O -> Acetate + L-aspartate in the cytosol. N-Acetyl-L-Aspartate Amidohydrolase (EC 3.5.1.15), encoded by BE87_RS13385.
- L-aspartate + ATP + L-citrulline -> AMP + N(omega)-(L-Arginino)succinate + H+ + Diphosphate in the cytosol. Argininosuccinate Synthase (EC 6.3.4.5), encoded by 868174.3.4250_23.peg.
- N(omega)-(L-Arginino)succinate <-> L-arginine + Fumarate in the cytosol. Argininosuccinate Lyase (EC 4.3.2.1), encoded by 868174.3.1652_25.peg or 868174.3.4991_26.peg.
- L-aspartate + ATP + L-glutamine + H2O -> AMP + L-asparagine + L-glutamate + H+ + Diphosphate in the cytosol. Asparagine Synthase (Glutamine-Hydrolysing) (EC 6.3.5.4), encoded by 868174.3.945_11.peg.
- L-aspartate + ATP + Ammonium <-> ADP + L-asparagine + H+ + phosphate in the cytosol. L Aspartate ammonia ligase ADP forming, encoded by BE87_RS06540.
- L-asparagine + H2O -> L-aspartate + Ammonium in the cytosol. L-Asparagine Amidohydrolase / Cyanoamino Acid Metabolism / Nitrogen Metabolism Ec:3.5.1.1 Ec:3.5.1.38, encoded by 868174.3.2486_16.peg or 868174.3.3948_15.peg.
- L-aspartate + ATP + Ammonium -> AMP + L-asparagine + H+ + Diphosphate in the cytosol. asparagine synthetase (EC 6.3.1.1), encoded by 868174.3.4856.peg.
- L-aspartate -> Fumarate + Ammonium in the cytosol. L-aspartase (EC 4.3.1.1), encoded by BE87_RS01225 or WP_000069437.1.
- 2-Oxoglutarate + L-aspartate <-> L-glutamate + Oxaloacetate in the cytosol. Aspartate Transaminase (EC 2.6.1.1), encoded by 868174.3.1239.peg or 868174.3.2004.peg or 868174.3.5417.peg.

Genes: 868174.3.1692.peg, 868174.3.5111.peg, 868174.3.1652_25.peg, 868174.3.4991_26.peg, 868174.3.4250_23.peg, 868174.3.945_11.peg, 868174.3.4856.peg, BE87_RS06540, BE87_RS01225, WP_000069437.1, 868174.3.1239.peg, 868174.3.2004.peg, 868174.3.5417.peg, BE87_RS16755, WP_001266908.1, BE87_RS13385, 868174.3.2486_16.peg, 868174.3.3948_15.peg